PKT (anicetdji/metabolic-modelling): Pentose phosphate pathway
Organism: Escherichia coli str. K-12 substr. MG1655
12 reactions and 14 genes.
The model file names no subsystems; reactions are grouped by the subsystem or pathway that their identifiers have in BiGG, VMH, KEGG or MetaCyc, so a group may be only a fragment of its pathway.

1. Glucose 6-phosphate dehydrogenase (G6PDH2r), EC 1.1.1.363, 1.1.1.49
   D-Glucose 6-phosphate + NADP+ => 6-phospho-D-glucono-1,5-lactone + H+ + NADPH  (cytosol)
   Genes: zwf [b1852] Closed in the default model.

2. 6-phosphogluconolactonase (PGL), EC 3.1.1.31
   6-phospho-D-glucono-1,5-lactone + H2O => 6-Phospho-D-gluconate + H+  (cytosol)
   Genes: pgl [b0767]

3. 6-phosphogluconate dehydratase (EDD), EC 4.2.1.12
   6-Phospho-D-gluconate => 2-Dehydro-3-deoxy-D-gluconate 6-phosphate + H2O  (cytosol)
   Genes: edd [b1851] Closed in the default model.

4. 2-dehydro-3-deoxy-phosphogluconate aldolase (EDA), EC 4.1.2.14, 4.1.2.55
   2-Dehydro-3-deoxy-D-gluconate 6-phosphate => Glyceraldehyde 3-phosphate + Pyruvate  (cytosol)
   Genes: eda [b1850] Closed in the default model.

5. Transaldolase (TALA), EC 2.2.1.2
   Glyceraldehyde 3-phosphate + Sedoheptulose 7-phosphate <=> D-Erythrose 4-phosphate + D-Fructose 6-phosphate  (cytosol)
   Genes: talB [b0008] or talA [b2464]

6. Sedoheptulose 1,7-bisphosphate D-glyceraldehyde-3-phosphate-lyase (FBA3), EC 4.1.2, 4.1.2.13
   Sedoheptulose 1,7-bisphosphate <=> Dihydroxyacetone phosphate + D-Erythrose 4-phosphate  (cytosol)
   Genes: fbaA [b2925]

7. Transketolase (TKT2), EC 2.2.1.1
   D-Erythrose 4-phosphate + D-Xylulose 5-phosphate <=> D-Fructose 6-phosphate + Glyceraldehyde 3-phosphate  (cytosol)
   Genes: tktA [b2935] or tktB [b2465]

8. Transketolase (TKT1), EC 2.2.1.1
   Alpha-D-Ribose 5-phosphate + D-Xylulose 5-phosphate <=> Glyceraldehyde 3-phosphate + Sedoheptulose 7-phosphate  (cytosol)
   Genes: tktA [b2935] or tktB [b2465]

9. Phosphofructokinase (s7p) (PFK_3), EC 2.7.1, 2.7.1.11
   ATP + Sedoheptulose 7-phosphate => ADP + H+ + Sedoheptulose 1,7-bisphosphate  (cytosol)
   Genes: pfkA [b3916] Closed in the default model.

10. Phosphogluconate dehydrogenase (GND), EC 1.1.1.351, 1.1.1.44
   6-Phospho-D-gluconate + NADP+ => CO2 + NADPH + D-Ribulose 5-phosphate  (cytosol)
   Genes: gnd [b2029]

11. Ribulose 5-phosphate 3-epimerase (RPE), EC 5.1.3.1
   D-Ribulose 5-phosphate <=> D-Xylulose 5-phosphate  (cytosol)
   Genes: rpe [b3386]

12. Ribose-5-phosphate isomerase (RPI), EC 5.3.1.6
   Alpha-D-Ribose 5-phosphate <=> D-Ribulose 5-phosphate  (cytosol)
   Genes: rpiA [b2914] or rpiB [b4090]

Genes: eda, edd, fbaA, zwf, gnd, pfkA, pgl, rpe, rpiA, rpiB, talB, talA, tktA, tktB